L_lactis_310 (DriesClose/Validation-PaRMMoSaHN): aerobic respiration III (alternative oxidase pathway)
Organism: an organism or community that the file does not name
19 reactions and 8 genes.

- H+ + NADH + Menaquinone 7 => NAD + mql7 in the cytosol. quinone reductase (EC 7.1.1.2, 1.6.5.3), encoded by MAHDIM_00650 or MAHDIM_02340.
- H+ + NADH + Q => NAD + QH2 in the cytosol. NADH:ubiquinone oxidoreductase (EC 7.1.1.2, 1.6.5.3), encoded by MAHDIM_02340 or MAHDIM_04855 or MAHDIM_04860.
- 5 H+ [cytosol] + NADH [cytosol] + Ubiquinone-8 [cytosol] <=> NAD [cytosol] + 4 H+ [extracellular space] + Ubiquinol-8 [cytosol]. NADH dehydrogenase (ubiquinone-8 & 3 protons) (periplasm) (EC 7.1.1.2, 1.6.5.3), encoded by MAHDIM_02340.
- H+ + NADH + Ubiquinone-8 => NAD + Ubiquinol-8 in the cytosol. dihydronicotinamide adenine dinucleotide-coenzyme Q reductase (EC 7.1.1.2, 1.6.5.3), encoded by MAHDIM_02340.
- H+ + NADH + Ubiquinone-6 => NAD + Ubiquinol-6 in the cytosol. Complex I dehydrogenase (EC 7.1.1.2, 1.6.5.3), encoded by MAHDIM_02340.
- 5 H+ [cytosol] + NADH [cytosol] + Menaquinone 7 [cytosol] => NAD [cytosol] + 4 H+ [extracellular space] + mql7 [cytosol]. NADH dehydrogenase (menaquinone-7 & 4 protons) (EC 7.1.1.2, 1.6.5.3), encoded by MAHDIM_02340.
- 5 H+ [cytosol] + NADH [cytosol] + methylmenaquinone 7 [cytosol] <=> NAD [cytosol] + 4 H+ [extracellular space] + methymenaquinol 7 [cytosol]. NADH dehydrogenase (methylmenaquinone-7 & 4 protons) (EC 7.1.1.2, 1.6.5.3), encoded by MAHDIM_02340.
- Fumarate + Menaquinol 8 => Succinate + Menaquinone 8 in the cytosol. fumarate reductase (EC 1.3.5.1), encoded by (MAHDIM_02485 or MAHDIM_07070 or MAHDIM_07075) and MAHDIM_06420.
- Succinate + Ubiquinone-8 => Fumarate + Ubiquinol-8 in the cytosol. fumarate reductase complex (i.e. FRD, involved in anaerobic respiration, repressed in aerobic respiration) (EC 1.3.5.1), no gene assigned.
- Fumarate + 2-Demethylmenaquinol 8 => Succinate + 2-Demethylmenaquinone 8 in the cytosol. fumarate reductase (EC 1.3.5.1), encoded by (MAHDIM_02485 or MAHDIM_07070 or MAHDIM_07075) and MAHDIM_06420.
- Succinate + Ubiquinone-6 => Fumarate + Ubiquinol-6 in the cytosol. Succinic dehydrogenase (EC 1.3.5.1), no gene assigned.
- Fumarate [cytosol] + mql7 [extracellular space] <=> Succinate [cytosol] + Menaquinone 7 [extracellular space]. succinate dehydrogenase (menaquinol 7:0 proton) (EC 1.3.5.1), encoded by (MAHDIM_02485 or MAHDIM_07070 or MAHDIM_07075) and MAHDIM_06420.
- Fumarate [cytosol] + methymenaquinol 7 [extracellular space] => Succinate [cytosol] + methylmenaquinone 7 [extracellular space]. succinate dehydrogenase (methylmenaquinol 7: 0proton) (EC 1.3.5.1), encoded by (MAHDIM_02485 or MAHDIM_07070 or MAHDIM_07075) and MAHDIM_06420.
- H+ + NADH + 2-Demethylmenaquinone 8 => NAD + 2-Demethylmenaquinol 8 in the cytosol. quinone reductase (EC 7.1.1.2, 1.6.5.3), encoded by MAHDIM_00650 or MAHDIM_02340.
- NAD [cytosol] + 3 H+ [extracellular space] + 2-Demethylmenaquinol 8 [cytosol] => 4 H+ [cytosol] + NADH [cytosol] + 2-Demethylmenaquinone 8 [cytosol]. NADH dehydrogenase (demethylmenaquinone-8 & 3 protons) (periplasm) (EC 7.1.1.2, 1.6.5.3), encoded by MAHDIM_02340.
- 3.8 H+ [cytosol] + NADH [cytosol] + 2-Demethylmenaquinone 8 [cytosol] => NAD [cytosol] + 2.8 H+ [extracellular space] + 2-Demethylmenaquinol 8 [cytosol]. NADH dehydrogenase (demethylmenaquinone-8 & 2.8 protons) (EC 7.1.1.2, 1.6.5.3), encoded by MAHDIM_02340.
- H+ + NADH + Menaquinone 8 => NAD + Menaquinol 8 in the cytosol. NADH dehydrogenase (menaquinone-8 & 0 protons) (EC 7.1.1.2, 1.6.5.3), encoded by MAHDIM_02340.
- NAD [cytosol] + 3 H+ [extracellular space] + Menaquinol 8 [cytosol] => 4 H+ [cytosol] + NADH [cytosol] + Menaquinone 8 [cytosol]. NADH dehydrogenase (menaquinone-8 & 3 protons) (periplasm) (EC 7.1.1.2, 1.6.5.3), encoded by MAHDIM_02340.
- 3 H+ [cytosol] + NADH [cytosol] + Menaquinone 8 [cytosol] => NAD [cytosol] + 2 H+ [extracellular space] + Menaquinol 8 [cytosol]. NADH dehydrogenase (menaquinone-8 & 2 protons) (EC 7.1.1.2, 1.6.5.3), encoded by MAHDIM_02340.

Genes: MAHDIM_00650, MAHDIM_02340, MAHDIM_04855, MAHDIM_04860, MAHDIM_02485, MAHDIM_07070, MAHDIM_07075, MAHDIM_06420